AGORA2 Helicobacter pylori Rif1: Pentose and glucuronate interconversions
Organism: Helicobacter pylori Rif1
5 reactions and 6 genes.
Reactions are grouped by the subsystem they have in other AGORA2 strains.

reaction | equation | compartment | EC | gene rule | PMID
ARAI: L-arabinose isomerase | L-arabinose <=> L-Ribulose | cytoplasm | 5.3.1.4 | C695_RS00230 | -
DDGLK: 2-dehydro-3-deoxygluconokinase | 2-Dehydro-3-deoxy-D-gluconate + ATP => 2-Dehydro-3-deoxy-D-gluconate 6-phosphate + ADP + proton | cytoplasm | 2.7.1.178, 2.7.1.45 | C695_RS04295 | -
DRIBI: D ribose aldose ketose isomerase | D-ribose <=> D-ribulose | cytoplasm | - | C695_RS06595 | -
RB5PE: L-ribulose-5-phosphate 3-epimerase | L-Ribulose 5-phosphate <=> L-Xylulose 5-phosphate | cytoplasm | - | 1234365.3.1458_38.peg | -
XYLI1: xylose isomerase | aldehydo-D-xylose <=> D-xylulose | cytoplasm | 5.3.1.5 | C695_RS05995 or WP_000957646.1 | -

Genes: C695_RS00230, C695_RS04295, C695_RS06595, 1234365.3.1458_38.peg, C695_RS05995, WP_000957646.1